Galactose metabolism in Pseudomonas aeruginosa MRW44 1
Subsystem of AGORA2 Pseudomonas aeruginosa MRW44 1, a genome-scale metabolic model of Pseudomonas aeruginosa MRW44 1, version 2.01. It holds 3 reactions and 8 genes.
Reactions are grouped by the subsystem they have in other AGORA2 strains.

1. 2-dehydro-3-deoxy-6-phosphogalactonate aldolase, EC 4.1.2.21
   2-Dehydro-3-deoxy-D-galactonate 6-phosphate <=> Glyceraldehyde 3-phosphate + Pyruvate  (cytoplasm)
   Genes: A542_RS0120715 or WP_003099587.1

2. UTP-Glucose-1-Phosphate Uridylyltransferase, EC 2.7.7.9
   D-Glucose 1-phosphate + H+ + UTP <=> Diphosphate + UDPglucose  (cytoplasm)
   Genes: WP_003088639.1 or A542_RS0114990

3. UDPglucose 4-Epimerase, EC 5.1.3.2
   UDPglucose <=> UDP-D-galactose(2-)  (cytoplasm)
   Genes: A542_RS0106840 or WP_049872877.1 or A542_RS0122170 or A542_RS0103745